Pathway: Pyruvate metabolism - Shewanella baltica OS678
KEGG pathway sbt00620
Organism: Shewanella baltica OS678 (Prokaryotes > Bacteria > other Gammaproteobacteria > Shewanella)
Derived from the reference map by orthology, which does not show that the pathway is active here.
Class: Metabolism > Carbohydrate metabolism

Pyruvate oxidation, pyruvate => acetyl-CoA (module M00307, complete in this genome)
Step 1: Pyruvate + Thiamin diphosphate => 2-(alpha-Hydroxyethyl)thiamine diphosphate. Pyruvate + Thiamin diphosphate <=> 2-(alpha-Hydroxyethyl)thiamine diphosphate + CO2 (R00014, EC 1.2.4.1). Catalysed by pyruvate dehydrogenase E1 component: Sbal678_4087.
Step 2: 2-(alpha-Hydroxyethyl)thiamine diphosphate + Enzyme N6-(lipoyl)lysine <=> [Dihydrolipoyllysine-residue acetyltransferase] S-acetyldihydrolipoyllysine + Thiamin diphosphate (R03270, EC 1.2.4.1). Catalysed by pyruvate dehydrogenase E1 component: Sbal678_4087.
Step 3: [Dihydrolipoyllysine-residue acetyltransferase] S-acetyldihydrolipoyllysine <=> Acetyl-CoA + Enzyme N6-(dihydrolipoyl)lysine. Acetyl-CoA + Enzyme N6-(dihydrolipoyl)lysine <=> CoA + [Dihydrolipoyllysine-residue acetyltransferase] S-acetyldihydrolipoyllysine (R02569, EC 2.3.1.12). Catalysed by pyruvate dehydrogenase E2 component (dihydrolipoyllysine-residue acetyltransferase): Sbal678_4086.
Alternative to steps 1-3: Pyruvate => Acetyl-CoA. Pyruvate + CoA + NAD+ <=> Acetyl-CoA + CO2 + NADH + H+ (R00209, EC 1.2.1.104). Catalysed by pyruvate dehydrogenase E1 component: Sbal678_4087; dihydrolipoyl dehydrogenase: Sbal678_4085; pyruvate dehydrogenase E2 component (dihydrolipoyllysine-residue acetyltransferase): Sbal678_4086.
Step 4: Enzyme N6-(dihydrolipoyl)lysine <=> Enzyme N6-(lipoyl)lysine. Enzyme N6-(dihydrolipoyl)lysine + NAD+ <=> Enzyme N6-(lipoyl)lysine + NADH + H+ (R07618, EC 1.8.1.4). Catalysed by dihydrolipoyl dehydrogenase: Sbal678_4085.

Phosphate acetyltransferase-acetate kinase pathway, acetyl-CoA => acetate (module M00579, complete in this genome)
Step 1: Acetyl-CoA <=> Acetyl phosphate. Acetyl-CoA + Orthophosphate <=> CoA + Acetyl phosphate (R00230, EC 2.3.1.8). Catalysed by phosphate acetyltransferase: Sbal678_2778.
Step 2: Acetyl phosphate <=> Acetate. ATP + Acetate <=> ADP + Acetyl phosphate (R00315, EC 2.7.2.1). Catalysed by acetate kinase: Sbal678_2777.

CAM (Crassulacean acid metabolism), dark (module M00168, complete in this genome)
Step 1: Phosphoenolpyruvate + CO2 => Oxaloacetate. Orthophosphate + Oxaloacetate <=> H2O + Phosphoenolpyruvate + CO2 (R00345, EC 4.1.1.31). Catalysed by phosphoenolpyruvate carboxylase: Sbal678_4247.
Step 2: Oxaloacetate <=> (S)-Malate. (S)-Malate + NAD+ <=> Oxaloacetate + NADH + H+ (R00342, EC 1.1.1.37). Catalysed by malate dehydrogenase: Sbal678_3839.

Further reactions
(S)-Malate <=> Pyruvate + CO2. (S)-Malate + NADP+ <=> Pyruvate + CO2 + NADPH + H+ (R00216, EC 1.1.1.40). Catalysed by malate dehydrogenase (oxaloacetate-decarboxylating)(NADP+): Sbal678_0506.
Pyruvate <=> Phosphoenolpyruvate. ATP + Pyruvate + H2O <=> AMP + Phosphoenolpyruvate + Orthophosphate (R00199, EC 2.7.9.2). Catalysed by pyruvate, water dikinase: Sbal678_2604.
Phosphoenolpyruvate => Pyruvate. ATP + Pyruvate <=> ADP + Phosphoenolpyruvate (R00200, EC 2.7.1.40). Catalysed by pyruvate kinase: Sbal678_2176.
Acetyl phosphate => Acetate. Acetyl phosphate + H2O <=> Acetate + Orthophosphate (R00317, EC 3.6.1.7). Catalysed by acylphosphatase: Sbal678_2514.
Acetyl-CoA + Formate <=> Pyruvate. Acetyl-CoA + Formate <=> CoA + Pyruvate (R00212, EC 2.3.1.54). Catalysed by formate C-acetyltransferase: Sbal678_2774.
Acetate <=> Acetyl adenylate. ATP + Acetate <=> Diphosphate + Acetyl adenylate (R00316, EC 6.2.1.1). Catalysed by acetyl-CoA synthetase: Sbal678_1832.
Acetyl adenylate <=> Acetyl-CoA. Acetyl adenylate + CoA <=> AMP + Acetyl-CoA (R00236, EC 6.2.1.1). Catalysed by acetyl-CoA synthetase: Sbal678_1832.
Acetyl-CoA => Acetoacetyl-CoA. 2 Acetyl-CoA <=> CoA + Acetoacetyl-CoA (R00238, EC 2.3.1.9). Catalysed by acetyl-CoA C-acetyltransferase: Sbal678_1562.
Acetyl-CoA => (S)-Malate. (S)-Malate + CoA <=> Acetyl-CoA + H2O + Glyoxylate (R00472, EC 2.3.3.9). Catalysed by malate synthase: Sbal678_1374.
(S)-Malate <=> Pyruvate. (S)-Malate + NAD+ <=> Pyruvate + CO2 + NADH + H+ (R00214, EC 1.1.1.38). Catalysed by malate dehydrogenase (oxaloacetate-decarboxylating): Sbal678_3786.
Acetyl-CoA => Malonyl-CoA. ATP + Acetyl-CoA + HCO3- <=> ADP + Orthophosphate + Malonyl-CoA (R00742, EC 6.4.1.2). Catalysed by acetyl-CoA carboxylase biotin carboxyl carrier protein: Sbal678_4012.
Acetyl-CoA => alpha-Isopropylmalate. alpha-Isopropylmalate + CoA <=> Acetyl-CoA + 3-Methyl-2-oxobutanoic acid + H2O (R01213, EC 2.3.3.13). Catalysed by 2-isopropylmalate synthase: Sbal678_0406.
(R)-Lactate => Pyruvate. (R)-Lactate + Acceptor <=> Pyruvate + Reduced acceptor (R00297, EC 1.1.99.6). Catalysed by D-lactate dehydrogenase: Sbal678_1410.
(R)-Lactate <=> Pyruvate. (R)-Lactate + NAD+ <=> Pyruvate + NADH + H+ (R00704, EC 1.1.1.28). Catalysed by D-lactate dehydrogenase: Sbal678_3652.
Oxaloacetate <=> Phosphoenolpyruvate. ATP + Oxaloacetate <=> ADP + Phosphoenolpyruvate + CO2 (R00341, EC 4.1.1.49). Catalysed by phosphoenolpyruvate carboxykinase (ATP): Sbal678_0154.
Phosphoenolpyruvate => Pyruvate. Nucleoside triphosphate + Pyruvate <=> NDP + Phosphoenolpyruvate (R02320, EC 2.7.1.40). Catalysed by pyruvate kinase: Sbal678_2176.
Oxaloacetate => Pyruvate. Oxaloacetate + 2 Sodium cation <=> Pyruvate + CO2 + 2 Sodium cation (R12212, EC 7.2.4.2). Catalysed by oxaloacetate decarboxylase (Na+ extruding) subunit alpha: Sbal678_1155; oxaloacetate decarboxylase (Na+ extruding) subunit gamma: Sbal678_1154; carboxybiotin decarboxylase: Sbal678_1156.
(S)-Malate <=> Fumarate. (S)-Malate <=> Fumarate + H2O (R01082, EC 4.2.1.2). Catalysed by fumarate hydratase, class I: Sbal678_1990; fumarate hydratase, class II: Sbal678_0545.
Fumarate => Succinate. Quinone + Succinate <=> Hydroquinone + Fumarate (R02164, EC 1.3.5.1). Catalysed by succinate dehydrogenase flavoprotein subunit: Sbal678_0658, Sbal678_4109; succinate dehydrogenase iron-sulfur subunit: Sbal678_0657, Sbal678_4108; succinate dehydrogenase subunit C: Sbal678_4111, Sbal678_0659, Sbal678_4110.
Fumarate => Succinate. Succinate + 2 Ferricytochrome c <=> Fumarate + 2 Ferrocytochrome c (R13137, EC 1.3.2.4). Catalysed by fumarate reductase (cytochrome): Sbal678_3651.
Acetaldehyde <=> Acetyl-CoA. Acetaldehyde + CoA + NAD+ <=> Acetyl-CoA + NADH + H+ (R00228, EC 1.2.1.10). Catalysed by acetaldehyde dehydrogenase / alcohol dehydrogenase: Sbal678_1994.
Acetaldehyde <=> Acetate. Acetaldehyde + NADP+ + H2O <=> Acetate + NADPH + H+ (R00711, EC 1.2.1.-). Catalysed by aldehyde dehydrogenase: Sbal678_0257.
Ethanol <=> Acetaldehyde. Ethanol + NAD+ <=> Acetaldehyde + NADH + H+ (R00754, EC 1.1.1.1). Catalysed by S-(hydroxymethyl)glutathione dehydrogenase / alcohol dehydrogenase: Sbal678_2528; acetaldehyde dehydrogenase / alcohol dehydrogenase: Sbal678_1994; alcohol dehydrogenase: Sbal678_1379.
(R)-S-Lactoylglutathione => (R)-Lactate. (R)-S-Lactoylglutathione + H2O <=> Glutathione + (R)-Lactate (R01736, EC 3.1.2.6). Catalysed by hydroxyacylglutathione hydrolase: Sbal678_2060, Sbal678_2837.
(R)-S-Lactoylglutathione <=> Methylglyoxal. (R)-S-Lactoylglutathione <=> Glutathione + Methylglyoxal (R02530, EC 4.4.1.5). Catalysed by lactoylglutathione lyase: Sbal678_2106.

Modules complete in this genome
Phosphate acetyltransferase-acetate kinase pathway, acetyl-CoA => acetate (M00579)
CAM (Crassulacean acid metabolism), dark (M00168)
Pyruvate oxidation, pyruvate => acetyl-CoA (M00307)
